Lysine metabolism in Salmonella enterica subsp enterica serovar Agona str 36 H 00
Subsystem of AGORA2 Salmonella enterica subsp enterica serovar Agona str 36 H 00, a genome-scale metabolic model of Salmonella enterica subsp enterica serovar Agona str 36 H 00, version 2.01. It holds 22 reactions and 24 genes.

1. 2-oxodipate:lipoamide 2-oxidoreductase(decarboxylating and acceptor-succinylating)
   2-oxoadipate(2-) + CoA + NAD+ → CO2 + glutaryl-CoA(5-) + NADH  (cytosol)
   Genes: WP_000972961.1

2. Lysine biosynthesis AAA pathway 2/AcetylCoA to Lysine
   N2-Acetyl-L-aminoadipyl-delta-phosphate + NADPH → N2-Acetyl-L-aminoadipate semialdehyde + NADP+ + phosphate  (cytosol)
   Genes: WP_001289141.1 or WP_000799940.1 or SA36_RS15020
   MetaNetX MNXR22677

3. N2-(D-1-carboxylethyl)-L-lysine:NADP+ oxidoreductase (L-lysine-forming)
   H2O + Lysopine + NADP+ ⇌ H+ + L-lysine + NADPH + Pyruvate  (cytosol)
   Genes: WP_000412193.1 or SA36_RS11490

4. Lysine 2,3-aminomutase (EC 5.4.3.2)
   L-lysine ⇌ (3S)-3,6-Diaminohexanoate  (cytosol)
   Genes: SA36_RS13145
   MetaNetX MNXR3345

5. lysine decarboxylase, EC 4.1.1.18
   H+ + L-lysine → 1,5-Diaminopentane + CO2  (cytosol)
   Genes: (WP_000978690.1 or WP_001278580.1) or SA36_RS20820 or SA36_RS26915
   MetaNetX MNXR3346

6. Cadaverine aminotranferase
   1,5-Diaminopentane + 2-Oxoglutarate → L-glutamate + H2O + H+ + Piperideine  (cytosol)

7. 5-aminopentanoate:2-oxoglutarate aminotransferase, EC 2.6.1.48
   5-Aminopentanoate + 2-Oxoglutarate ⇌ L-glutamate + 5-Oxopentanoate  (cytosol)
   MetaNetX MNXR30727

8. succinyldiaminopimelate transaminase, EC 2.6.1.17
   2-Oxoglutarate + N-Succinyl-LL-2,6-diaminoheptanedioate ⇌ L-glutamate + N-Succinyl-2-L-amino-6-oxoheptanedioate  (cytosol)
   Genes: 1265617.3.3496_8.peg
   MetaNetX MNXR32377

9. glutarate-semialdehyde:NAD+ oxidoreductase, EC 1.2.1.20
   H2O + NAD+ + 5-Oxopentanoate ⇌ Glutarate + 2 H+ + NADH  (cytosol)
   MetaNetX MNXR4009

10. glutaryl-CoA synthetase, EC 6.2.1.6
   ATP + CoA + Glutarate → ADP + glutaryl-CoA(5-) + phosphate  (cytosol)

11. Piperideine dehydrogenase, EC 1.5.1
   2 H2O + NAD+ + Piperideine → 5-Aminopentanoate + H+ + NADH  (cytosol)

12. Lysine racemase
   L-lysine ⇌ D-lysine  (cytosol)
   Genes: SA36_RS07485 or SA36_RS25775

13. D-2,6-Diaminohexanoic acid 5,6-aminomutase
   D-lysine ⇌ 2,5-Diaminohexanoate  (cytosol)
   Genes: WP_000045270.1

14. 4-hydroxy-tetrahydrodipicolinate synthase
   L-Aspartate 4-semialdehyde + Pyruvate ⇌ 4-hydroxy-tetrahydrodipicolinate + H2O + H+  (cytosol)
   Genes: 1265617.3.3000.peg

15. 4-hydroxy-tetrahydrodipicolinate reductase
   4-hydroxy-tetrahydrodipicolinate + H+ + NADH ⇌ H2O + NAD+ + 2,3,4,5-Tetrahydrodipicolinate  (cytosol)
   Genes: 1265617.3.1080.peg

16. tetrahydrodipicolinate succinylase, EC 2.3.1.117
   H2O + Succinyl-CoA + 2,3,4,5-Tetrahydrodipicolinate → CoA + N-Succinyl-2-L-amino-6-oxoheptanedioate  (cytosol)
   Genes: 1265617.3.4424.peg
   MetaNetX MNXR5036

17. N-acetyl-L,L-diaminopimelate deacetylase, EC 3.5.1.47
   H2O + N6-Acetyl-LL-2,6-diaminoheptanedioate ⇌ LL-2,6-Diaminoheptanedioate + Acetate  (cytosol)
   Genes: 1265617.3.4153_17.peg
   MetaNetX MNXR6536

18. diaminopimelate epimerase, EC 5.1.1.7
   LL-2,6-Diaminoheptanedioate ⇌ meso-2,6-Diaminoheptanedioate  (cytosol)
   Genes: SA36_RS25610 or WP_001160671.1
   MetaNetX MNXR1432

19. diaminopimelate decarboxylase, EC 4.1.1.20
   meso-2,6-Diaminoheptanedioate + H+ → CO2 + L-lysine  (cytosol)
   Genes: 1265617.3.3748_21.peg
   MetaNetX MNXR1430

20. HMR 6975, EC 2.1.1.43
   S-Adenosyl-L-methionine + Peptidyl-L-lysine → Protein N6-Methyl-L-Lysine + S-Adenosyl-L-homocysteine  (cytosol)
   Genes: SA36_RS16020
   Rhea 51739; KEGG R03875

21. S-Adenosyl-L-Methionine:Cytochrome-C-L-Lysine N6-Methyltransferase, EC 2.1.1.43
   Protein N6-Methyl-L-Lysine + S-Adenosyl-L-methionine → Protein N6,N6-dimethyl-L-lysine + S-Adenosyl-L-homocysteine  (cytosol)
   Genes: SA36_RS16020
   Rhea 54199; KEGG R04866

22. succinyl-diaminopimelate desuccinylase, EC 3.5.1.18
   H2O + N-Succinyl-LL-2,6-diaminoheptanedioate → LL-2,6-Diaminoheptanedioate + Succinate  (cytosol)
   Genes: 1265617.3.2994.peg
   MetaNetX MNXR4792

Genes: WP_000972961.1, 1265617.3.1080.peg, 1265617.3.3000.peg, WP_001289141.1, WP_000799940.1, SA36_RS15020, WP_000412193.1, SA36_RS11490, WP_000045270.1, 1265617.3.4153_17.peg, 1265617.3.3748_21.peg, SA36_RS25610, WP_001160671.1, SA36_RS16020, SA36_RS13145, WP_000978690.1, WP_001278580.1, SA36_RS20820, SA36_RS26915, SA36_RS07485, SA36_RS25775, 1265617.3.2994.peg, 1265617.3.3496_8.peg, 1265617.3.4424.peg